A KEGG organism pathway
Organism: Pseudomonas putida BIRD-1 (Prokaryotes > Bacteria > other Gammaproteobacteria > Pseudomonas)
Genes are placed on KEGG's reference pathway by orthology. The organism may not use every step.

Reactions:
* 1-Hydroxymethylnaphthalene => 1-Naphthaldehyde. 1-Hydroxymethylnaphthalene + NAD+ <=> 1-Naphthaldehyde + NADH + H+ (R06917, EC 1.1.1.1). Catalysed by S-(hydroxymethyl)glutathione dehydrogenase / alcohol dehydrogenase: PPUBIRD1_3999; alcohol dehydrogenase, propanol-preferring: PPUBIRD1_1896.
* (2-Naphthyl)methanol => 2-Naphthaldehyde. (2-Naphthyl)methanol + NAD+ <=> 2-Naphthaldehyde + NADH + H+ (R06927, EC 1.1.1.1). Catalysed by S-(hydroxymethyl)glutathione dehydrogenase / alcohol dehydrogenase: PPUBIRD1_3999; alcohol dehydrogenase, propanol-preferring: PPUBIRD1_1896.

This pathway is Naphthalene degradation - Pseudomonas putida BIRD-1.
KEGG pathway ppb00626
Class: Metabolism > Xenobiotics biodegradation and metabolism
